One subsystem of Lactobacillus suebicus DSM 5007 = KCTC 3549 (Tjmoutinho/Lactobacillus), a genome-scale metabolic model of Paucilactobacillus suebicus DSM 5007 = KCTC 3549: 7 reactions and 4 genes.
The model file names no subsystems; reactions are grouped by the subsystem or pathway that their identifiers have in BiGG, VMH, KEGG or MetaCyc, so a group may be only a fragment of its pathway.

- H2O + N-acetyl-LL-2,6-diaminopimelate <=> Acetate + LL-2,6-Diaminopimelate in the cytosol. N6-Acetyl-LL-2,6-diaminoheptanedioate amidohydrolase (EC 3.5.1.47), encoded by 1423807_._3_._peg_._8.
- LL-2,6-Diaminopimelate <=> meso-2,6-Diaminopimelate in the cytosol. LL-2,6-Diaminoheptanedioate 2-epimerase (EC 5.1.1.7), encoded by 1423807_._3_._peg_._2368.
- H+ + meso-2,6-Diaminopimelate <=> CO2 + L-Lysine in the cytosol. meso-2,6-diaminoheptanedioate carboxy-lyase (L-lysine-forming) (EC 4.1.1.20), encoded by 1423807_._3_._peg_._1842.
- ATP + meso-2,6-Diaminopimelate + UDP-N-acetylmuramoyl-L-alanyl-D-glutamate => ADP + Phosphate + H+ + UDP-N-acetylmuramoyl-L-alanyl-D-gamma-glutamyl-meso-2-6-diaminopimelate in the cytosol. UDP-N-acetylmuramoyl-L-alanyl-D-glutamate:(L)-meso-2,6-diaminoheptanedioate gamma-ligase (ADP-forming) (EC 6.3.2.13), no gene assigned.
- ATP + Ala-Ala + UDP-N-acetylmuramoyl-L-alanyl-D-gamma-glutamyl-meso-2-6-diaminopimelate => ADP + Phosphate + H+ + UDP-N-acetylmuramoyl-L-alanyl-D-glutamyl-6-carboxy-L-lysyl-D-alanyl- D-alanine in the cytosol. UDP-N-acetylmuramoyl-L-alanyl-D-glutamyl-meso-2,6-diaminoheptanedioate:D-alanyl-D-alanine ligase(ADP-forming) (EC 6.3.2.10, 6.3.2.15), no gene assigned.
- L-2-Amino-6-oxopimelate => H2O + H+ + tetrahydrodipicolinate in the cytosol. rxn03012 (EC 3.5.99.-), no gene assigned.
- H2O + Acetyl-CoA + tetrahydrodipicolinate <=> CoA + L-2-Acetamido-6-oxopimelate in the cytosol. Acetyl-CoA:L-2,3,4,5-tetrahydrodipicolinate N2-acetyltransferase (EC 2.3.1.89), encoded by 1423807_._3_._peg_._9.

Subsystem: Lysine biosynthesis